# Cardiolipin Biosynthesis CL(18:4(6Z,9Z,12Z,15Z)/16:1(9Z)/18:0/18:0) (SMP0219284)

Organism: Homo sapiens
Category: Metabolic

## Reactions among these elements
1. Dihydroxyacetone phosphate + NADH => Glycerol 3-phosphate + NAD; catalyst: Glycerol-3-phosphate dehydrogenase [NAD(+)], cytoplasmic (GPD1)
2. Stearidonoyl-CoA + Glycerol 3-phosphate => Coenzyme A + LysoPA(18:4(6Z,9Z,12Z,15Z)/0:0); catalyst: Glycerol-3-phosphate acyltransferase (GPAM)

## Proteins
Glycerol-3-phosphate dehydrogenase [NAD(+)], cytoplasmic (GPD1, P21695); 1-Acyl-sn-glycerol-3-phosphate acyltransferase epsilon (AGPAT5, Q9NUQ2); Phosphatidate cytidylyltransferase 2 (CDS2, O95674); CDP-diacylglycerol--glycerol-3-phosphate 3-phosphatidyltransferase, mitochondrial (PGS1, Q32NB8); Phosphatidylglycerophosphatase and protein-tyrosine phosphatase 1 (PTPMT1, Q8WUK0); Cardiolipin synthase (CRLS1, Q9UJA2); Glycerol-3-phosphate acyltransferase

## Genes in the diagram
GPAM

## Metabolites
CDP-DG(18:0/18:0); Coenzyme A; Cytidine monophosphate; Cytidine triphosphate; Dihydroxyacetone phosphate; Glycerol 3-phosphate; Hydrogen Ion; LysoPA(18:4(6Z,9Z,12Z,15Z)/0:0); NAD; NADH; PA(18:4(6Z,9Z,12Z,15Z)/16:1(9Z)); Palmitoleyl-CoA; PG(16:0/16:0); Phosphate; Pyrophosphate; Stearidonoyl-CoA; Water

## Description
Cardiolipin (CL) is an important component of the inner mitochondrial membrane where it constitutes about 20% of the total lipid composition. It is essential for the optimal function of numerous enzymes that are involved in mitochondrial energy metabolism (Wikipedia). Cardiolipin biosynthesis occurs mainly in the mitochondria, but there also exists an alternative synthesis route for CDP-diacylglycerol that takes place in the endoplasmic reticulum. This second route may supplement this pathway. All membrane-localized enzymes are coloured dark green in the image. First, dihydroxyacetone phosphate (or glycerone phosphate) from glycolysis is used by the cytosolic enzyme glycerol-3-phosphate dehydrogenase [NAD(+)] to synthesize sn-glycerol 3-phosphate. Second, the mitochondrial outer membrane enzyme glycerol-3-phosphate acyltransferase esterifies an acyl-group to the sn-1 position of sn-glycerol 3-phosphate to form 1-acyl-sn-glycerol 3-phosphate (lysophosphatidic acid or LPA). Third, the enzyme 1-acyl-sn-glycerol-3-phosphate acyltransferase converts LPA into phosphatidic acid (PA or 1,2-diacyl-sn-glycerol 3-phosphate) by esterifying an acyl-group to the sn-2 position of the glycerol backbone. PA is then transferred to the inner mitochondrial membrane to continue cardiolipin synthesis. Fourth, magnesium-dependent phosphatidate cytidylyltransferase catalyzes the conversion of PA into CDP-diacylglycerol. Fifth, CDP-diacylglycerol--glycerol-3-phosphate 3-phosphatidyltransferase synthesizes phosphatidylglycerophosphate (PGP). Sixth, phosphatidylglycerophosphatase and protein-tyrosine phosphatase dephosphorylates PGP to form phosphatidylglycerol (PG). Last, cardiolipin synthase catalyzes the synthesis of cardiolipin by transferring a phosphatidyl group from a second CDP-diacylglycerol to PG. It requires a divalent metal cation cofactor.

## References
PMID 16678169, PMID 21173190, PMID 22409430, PMID 16460752, PMID 24549054, PMID 7772607, PMID 14702039, PMID 17974005